One subsystem of 378_genome (pavan-kumar-s/community_modelling), a genome-scale metabolic model of an organism or community that the file does not name: 3 reactions and 1 gene.

reaction | equation | compartment | EC | gene rule | PMID
Acetate:CoA ligase (AMP-forming) | ATP + CoA + Acetate => H+ + AMP + PPi + Acetyl-CoA | cytosol | 6.2.1.1 | NODE_1_2309954_2311588 | -
ATP:acetate adenylyltransferase | ATP + Acetate => PPi + Acetyl adenylate | cytosol | 6.2.1.1 | NODE_1_2309954_2311588 | -
acetyl adenylate:CoA acetyltransferase | CoA + Acetyl adenylate => H+ + AMP + Acetyl-CoA | cytosol | 6.2.1.1 | NODE_1_2309954_2311588 | -

Subsystem: adlupulone and adhumulone biosynthesis